EMBL GEMs Eubacterium yurii subsp margaretiae ATCC 43715: Murein Recycling
Organism: Eubacterium yurii subsp margaretiae ATCC 43715
11 reactions and 5 genes.
The model file names no subsystems; reactions are grouped by the subsystem or pathway that their identifiers have in BiGG, VMH, KEGG or MetaCyc, so a group may be only a fragment of its pathway.

- H2O + Two disacharide linked murein units, tetrapeptide corsslinked tetrapeptide (A2pm->D-ala) (middle of chain) -> Two linked disacharide tetrapeptide murein units (uncrosslinked, middle of chain) in the periplasm. Murein D,D-endopeptidase (murein4px4p) (periplasm), no gene assigned.
- Two linked disacharide tetrapeptide murein units (uncrosslinked, middle of chain) -> 2 N-Acetyl-D-glucosamine(anhydrous)N-Acetylmuramyl-tetrapeptide in the periplasm. Murein lytic transglycosylase (murein4p4p) (periplasm), encoded by WP_005366880.1 or WP_005367516.1.
- N-Acetyl-D-glucosamine(anhydrous)N-Acetylmuramyl-tetrapeptide + H2O -> L-alanine-D-glutamate-meso-2,6-diaminoheptanedioate-D-alanine + N-Acetyl-D-glucosamine(anhydrous)N-Acetylmuramic acid in the periplasm. N-Acetyl-D-glucosamine(anhydrous)N-Acetylmuramyl-tetrapeptide amidase (periplasm), no gene assigned.
- N-Acetyl-D-glucosamine(anhydrous)N-Acetylmuramyl-tetrapeptide + H2O -> D-Alanine + N-Acetyl-D-glucosamine(anhydrous)N-Acetylmuramyl-tripeptide in the periplasm. N-Acetyl-D-glucosamine(anhydrous)N-Acetylmuramyl-tetrapeptide L,D-carboxypeptidase (periplasmic), no gene assigned.
- N-Acetyl-D-glucosamine(anhydrous)N-Acetylmuramyl-tripeptide + H2O -> L-alanine-D-glutamate-meso-2,6-diaminoheptanedioate + N-Acetyl-D-glucosamine(anhydrous)N-Acetylmuramic acid in the periplasm. N-Acetyl-D-glucosamine(anhydrous)N-Acetylmuramyl-tripeptide amidase (periplasm), no gene assigned.
- ATP [cytosol] + H2O [cytosol] + L-alanine-D-glutamate-meso-2,6-diaminoheptanedioate [periplasm] -> L-alanine-D-glutamate-meso-2,6-diaminoheptanedioate [cytosol] + ADP [cytosol] + H+ [cytosol] + Phosphate [cytosol]. Tripeptide (LalaDgluMdap) transport via ABC system (periplasm), no gene assigned.
- L-alanine-D-glutamate-meso-2,6-diaminoheptanedioate + H2O -> Meso-2,6-Diaminoheptanedioate + L-alanine-D-glutamate in the cytosol. L-alanyl-gamma-D-glutamyl-meso-diaminopimelate hydrolase, no gene assigned.
- L-alanine-D-glutamate <-> L-alanine-L-glutamate in the cytosol. L-alanyl-gamma-glutamate epimerase (EC 5.1.1.20), no gene assigned.
- L-alanine-L-glutamate + H2O -> L-Alanine + L-Glutamate in the cytosol. L-alanyl-gamma-L-glutamate peptidase (EC 3.4.13.18), encoded by WP_005367127.1.
- H2O + Two disacharide linked murein units, pentapeptide corsslinked tripeptide (A2pm->A2pm) (middle of chain) -> Two linked disacharide pentapeptide and tripeptide murein units (uncrosslinked, middle of chain) in the periplasm. Murein L,D-endopeptidase (murein5px3p) (periplasm), encoded by WP_005365406.1 or WP_005365699.1.
- Two linked disacharide tetrapeptide and tripeptide murein units (uncrosslinked, middle of chain) -> N-Acetyl-D-glucosamine(anhydrous)N-Acetylmuramyl-tripeptide + N-Acetyl-D-glucosamine(anhydrous)N-Acetylmuramyl-tetrapeptide in the periplasm. Murein lytic transglycosylase (murein4p3p) (periplasm), encoded by WP_005366880.1 or WP_005367516.1.

Genes: WP_005367127.1, WP_005365406.1, WP_005365699.1, WP_005366880.1, WP_005367516.1